bin20.fa_assembly.RAST.mdl (vicru93/Community-scale-metabolic-modelling-in-AD): Threonine and Lysine Metabolism
Organism: an organism or community that the file does not name
3 reactions.
The model file names no subsystems; reactions are grouped by the subsystem or pathway that their identifiers have in BiGG, VMH, KEGG or MetaCyc, so a group may be only a fragment of its pathway.

- NADPH + NH3 + 2 H+ + tetrahydrodipicolinate → NADP + meso-2,6-Diaminopimelate in the cytosol. diaminopimelate dehydrogenase, no gene assigned. MetaNetX MNXR97142.
- NAD + Homoisocitrate → Oxaloglutarate + NADH + H+ in the cytosol. (1R,2S)-1-hydroxybutane-1,2,4-tricarboxylate:NAD+ oxidoreductase (decarboxylating) (EC 1.1.1.155, 1.1.1.87), no gene assigned. KEGG R04862; MetaNetX MNXR138517.
- H+ + Oxaloglutarate → CO2 + 2-Oxoadipate in the cytosol. (1R,2S)-1-hydroxybutane-1,2,4-tricarboxylate:NAD+ oxidoreductase (decarboxylating) (EC 1.1.1.87), no gene assigned. KEGG R01936; MetaNetX MNXR102234.